One subsystem of iJO1366_ENGINEERED (hscotthinton/COBRApy-based_Metabolic_Modeling_Course), a genome-scale metabolic model of Escherichia coli str. K-12 substr. MG1655: 10 reactions and 9 genes.

1. phosphoribosylpyrophosphate synthetase, EC 2.7.6.1
   alpha-D-Ribose 5-phosphate + ATP <-> AMP + 5-Phospho-alpha-D-ribose 1-diphosphate + H+  (cytoplasm)
   Genes: prs

2. ATP phosphoribosyltransferase, EC 2.4.2.17
   5-Phospho-alpha-D-ribose 1-diphosphate + ATP -> 1-(5-Phosphoribosyl)-ATP + Diphosphate  (cytoplasm)
   Genes: hisG

3. phosphoribosyl-ATP pyrophosphatase, EC 3.6.1.31
   1-(5-Phosphoribosyl)-ATP + H2O -> 1-(5-Phosphoribosyl)-AMP + Diphosphate + H+  (cytoplasm)
   Genes: hisI

4. phosphoribosyl-AMP cyclohydrolase, EC 3.5.4.19
   1-(5-Phosphoribosyl)-AMP + H2O -> 1-(5-Phosphoribosyl)-5-[(5-phosphoribosylamino)methylideneamino]imidazole-4-carboxamide  (cytoplasm)
   Genes: hisI

5. 1-(5-phosphoribosyl)-5-[(5-phosphoribosylamino)methylideneamino)imidazole-4-carboxamide isomerase, EC 5.3.1.16
   1-(5-Phosphoribosyl)-5-[(5-phosphoribosylamino)methylideneamino]imidazole-4-carboxamide <-> 5-[(5-phospho-1-deoxyribulos-1-ylamino)methylideneamino]-1-(5-phosphoribosyl)imidazole-4-carboxamide  (cytoplasm)
   Genes: hisA

6. Imidazole-glycerol-3-phosphate synthase, EC 2.4.2.-, 4.1.3.-, 4.3.2.
   5-[(5-phospho-1-deoxyribulos-1-ylamino)methylideneamino]-1-(5-phosphoribosyl)imidazole-4-carboxamide + L-Glutamine -> D-erythro-1-(Imidazol-4-yl)glycerol 3-phosphate + H+ + L-Glutamate + 5-Amino-1-(5-Phospho-D-ribosyl)imidazole-4-carboxamide  (cytoplasm)
   Genes: hisH and hisF

7. imidazoleglycerol-phosphate dehydratase, EC 4.2.1.19
   D-erythro-1-(Imidazol-4-yl)glycerol 3-phosphate -> 3-(Imidazol-4-yl)-2-oxopropyl phosphate + H2O  (cytoplasm)
   Genes: hisB

8. histidinol-phosphate transaminase, EC 2.6.1.9
   3-(Imidazol-4-yl)-2-oxopropyl phosphate + L-Glutamate -> L-Histidinol phosphate + 2-Oxoglutarate  (cytoplasm)
   Genes: hisC

9. histidinol-phosphatase, EC 3.1.3.15
   L-Histidinol phosphate + H2O -> L-Histidinol + Phosphate  (cytoplasm)
   Genes: hisB

10. histidinol dehydrogenase, EC 1.1.1.23
   L-Histidinol + 2 NAD+ + H2O -> L-Histidine + 2 NADH + 3 H+  (cytoplasm)
   Genes: hisD

Genes: hisG, hisD, hisB, hisC, hisH, hisF, hisI, hisA, prs

Subsystem: Histidine Metabolism